Metabolic pathways - Nestor notabilis (Kea) (part 9 of 12)
KEGG pathway nnt01100
Organism: Nestor notabilis (Kea) (Eukaryotes > Animals > Birds > Psittaciformes)
The steps and any description are KEGG's general ones. This genome's genes are matched to them by orthology.

[Further reactions]
Formylanthranilate <=> Anthranilate. Formylanthranilate + H2O <=> Formate + Anthranilate (R00988, EC 3.5.1.9). Catalysed by arylformamidase: AFMID.
Anthranilate <=> L-Kynurenine. L-Kynurenine + H2O <=> Anthranilate + L-Alanine (R00987, EC 3.7.1.3). Catalysed by kynureninase: KYNU.
L-Kynurenine <=> 4-(2-Aminophenyl)-2,4-dioxobutanoate. L-Kynurenine + 2-Oxoglutarate <=> 4-(2-Aminophenyl)-2,4-dioxobutanoate + L-Glutamate (R01956, EC 2.6.1.7). Catalysed by kynurenine---oxoglutarate transaminase / cysteine-S-conjugate beta-lyase / glutamine---phenylpyruvate transaminase: KYAT3, KYAT1; kynurenine/2-aminoadipate aminotransferase: AADAT.
3-Hydroxyanthranilate <=> Cinnavalininate. 2 3-Hydroxyanthranilate + 4 Oxygen <=> Cinnavalininate + 2 Superoxide + 2 Hydrogen peroxide + 2 H+ (R02670, EC 1.11.1.6). Catalysed by catalase: CAT.
Nicotinate D-ribonucleotide <=> Nicotinate. Nicotinate D-ribonucleotide + Diphosphate + ADP + Orthophosphate <=> Nicotinate + 5-Phospho-alpha-D-ribose 1-diphosphate + ATP + H2O + H+ (R01724, EC 6.3.4.21). Catalysed by nicotinate phosphoribosyltransferase: NAPRT (104401852).
Nicotinamide <=> 1-Methylnicotinamide. S-Adenosyl-L-methionine + Nicotinamide + H+ <=> S-Adenosyl-L-homocysteine + 1-Methylnicotinamide (R01269, EC 2.1.1.1). Catalysed by nicotinamide N-methyltransferase: 104407258.
1-Methylnicotinamide <=> N1-Methyl-4-pyridone-5-carboxamide. 1-Methylnicotinamide + Oxygen + H2O <=> N1-Methyl-4-pyridone-5-carboxamide + Hydrogen peroxide + H+ (R04085, EC 1.2.3.1). Catalysed by aldehyde oxidase: 104399881.
1-Methylnicotinamide <=> N1-Methyl-2-pyridone-5-carboxamide. 1-Methylnicotinamide + Oxygen + H2O <=> N1-Methyl-2-pyridone-5-carboxamide + Hydrogen peroxide + H+ (R08408, EC 1.2.3.1). Catalysed by aldehyde oxidase: 104399881.
Nicotinate D-ribonucleotide <=> Deamino-NAD+. Deamino-NAD+ + H2O <=> AMP + Nicotinate D-ribonucleotide (R03004, EC 3.6.1.22, 3.6.1.9). Catalysed by ectonucleotide pyrophosphatase/phosphodiesterase family member 1/3: ENPP3, ENPP1; NAD+ diphosphatase: NUDT13 (104401494), NUDT12 (104412985).
Nicotinate D-ribonucleotide <=> Nicotinate D-ribonucleoside. Nicotinate D-ribonucleotide + H2O <=> Nicotinate D-ribonucleoside + Orthophosphate (R03346, EC 3.1.3.5). Catalysed by 5'-nucleotidase: NT5C, 104400586, NT5C1A, 104407269, NT5C2, NT5M; 5'-nucleotidase: NT5E.
Nicotinate D-ribonucleoside <=> Nicotinate. Nicotinate D-ribonucleoside + Orthophosphate <=> Nicotinate + alpha-D-Ribose 1-phosphate + H+ (R02295, EC 2.4.2.1). Catalysed by purine-nucleoside phosphorylase: PNP.
Nicotinate D-ribonucleotide <=> Nicotinate D-ribonucleoside. Nicotinate D-ribonucleotide + ADP <=> Nicotinate D-ribonucleoside + ATP (R03347, EC 2.7.1.173). Catalysed by nicotinamide/nicotinate riboside kinase: NMRK1 (104400622), 104400775, NMRK2 (104406306).
NAD+ <=> Nicotinamide. NAD+ + H2O <=> Nicotinamide + ADP-ribose (R00102, EC 3.2.2.6). Catalysed by ADP-ribosyl cyclase 1: CD38 (104412272); NAD(+) hydrolase SARM1: SARM1 (104412719).
NAD+ <=> NADP+. ATP + NAD+ <=> ADP + NADP+ (R00104, EC 2.7.1.23). Catalysed by NAD+ kinase: NADK (104399866), NADK2 (104402809).
NAD+ <=> Nicotinamide. NAD+ + Histone N6-acetyl-L-lysine + H2O <=> Nicotinamide + Histone-L-lysine + O-Acetyl-ADP-ribose + H+ (R10633, EC 2.3.1.286). Catalysed by NAD-dependent protein deacetylase sirtuin 1: SIRT1 (104406921); NAD-dependent protein deacetylase sirtuin 3: SIRT3 (104406670); NAD-dependent protein deacetylase/lipoamidase sirtuin 4: SIRT4 (104399889); NAD-dependent protein deacetylase sirtuin 5: SIRT5 (104400173); NAD-dependent protein deacetylase sirtuin 6: 104407927; NAD-dependent protein deacetylase sirtuin 7: SIRT7 (104407689).
NAD+ <=> Nicotinamide. NAD+ + Protein N6-acetyl-L-lysine + H2O <=> Nicotinamide + Protein lysine + O-Acetyl-ADP-ribose + H+ (R10634, EC 2.3.1.286). Catalysed by NAD-dependent protein deacetylase sirtuin 1: SIRT1; NAD-dependent protein deacetylase sirtuin 3: SIRT3; NAD-dependent protein deacetylase/lipoamidase sirtuin 4: SIRT4; NAD-dependent protein deacetylase sirtuin 5: SIRT5; NAD-dependent protein deacetylase sirtuin 6: 104407927; NAD-dependent protein deacetylase sirtuin 7: SIRT7.
NAD+ <=> NADP+. NADPH + NAD+ + H+ <=> NADP+ + NADH + H+ (R13176, EC 7.1.1.1). Catalysed by proton-translocating NAD(P)+ transhydrogenase: NNT (104404898).
dGDP <=> dGTP. dGTP + Pyruvate <=> dGDP + Phosphoenolpyruvate (R01858, EC 2.7.1.40). Catalysed by pyruvate kinase: PKM.
dGDP <=> dGMP. ATP + dGMP <=> ADP + dGDP (R02090, EC 2.7.4.8). Catalysed by guanylate kinase: GUK1.
dCDP <=> dCMP. ATP + dCMP <=> ADP + dCDP (R01665, EC 2.7.4.14). Catalysed by UMP-CMP kinase: CMPK1; UMP-CMP kinase 2, mitochondrial: CMPK2.
Links Enzyme N6-(lipoyl)lysine + 4-Methyl-2-oxopentanoate and [Dihydrolipoyllysine-residue (2-methylpropanoyl)transferase] S-(3-methylbutanoyl)dihydrolipoyllysine. 4-Methyl-2-oxopentanoate + Enzyme N6-(lipoyl)lysine <=> [Dihydrolipoyllysine-residue (2-methylpropanoyl)transferase] S-(3-methylbutanoyl)dihydrolipoyllysine + CO2 (R01702, EC 1.2.4.4). Catalysed by 2-oxoisovalerate dehydrogenase E1 component subunit beta: BCKDHB.
L-Arginine <=> N(omega)-Hydroxyarginine. L-Arginine + Oxygen + NADPH + H+ <=> N(omega)-Hydroxyarginine + NADP+ + H2O (R00558, EC 1.14.13.39). Catalysed by nitric-oxide synthase, brain: NOS1 (104404829); nitric-oxide synthase, inducible: 104407941.
N(omega)-Hydroxyarginine <=> Nitric oxide. NADPH + 2 N(omega)-Hydroxyarginine + 2 Oxygen + H+ <=> NADP+ + 2 Nitric oxide + 2 L-Citrulline + 2 H2O (R00111, EC 1.14.13.39). Catalysed by nitric-oxide synthase, brain: NOS1; nitric-oxide synthase, inducible: 104407941.
4-Guanidinobutanoate <=> 4-Aminobutanoate. L-Arginine + 4-Aminobutanoate <=> L-Ornithine + 4-Guanidinobutanoate (R01989, EC 2.1.4.1). Catalysed by glycine amidinotransferase: GATM.
4-Aminobutanoate <=> Homocarnosine. Homocarnosine + H2O <=> 4-Aminobutanoate + L-Histidine (R01992, EC 3.4.13.18, 3.4.13.20). Catalysed by beta-Ala-His dipeptidase: CNDP1; cytosolic nonspecific dipeptidase: CNDP2.
D-Arginine <=> 5-Guanidino-2-oxopentanoate. D-Arginine + H2O + Oxygen <=> 5-Guanidino-2-oxopentanoate + Ammonia + Hydrogen peroxide (R02923, EC 1.4.3.3). Catalysed by D-amino-acid oxidase: DAO.
L-Citrulline <=> L-Arginine. 2 L-Arginine + 4 Oxygen + 3 NADPH + 3 H+ <=> 2 Nitric oxide + 2 L-Citrulline + 3 NADP+ + 4 H2O (R00557, EC 1.14.13.39). Catalysed by nitric-oxide synthase, brain: NOS1; nitric-oxide synthase, inducible: 104407941.
Pyridoxamine phosphate <=> Pyridoxamine. ATP + Pyridoxamine <=> ADP + Pyridoxamine phosphate (R02493, EC 2.7.1.35). Catalysed by pyridoxine kinase: PDXK.
Pyridoxamine phosphate <=> Pyridoxamine. Pyridoxamine + Orthophosphate <=> Pyridoxamine phosphate + H2O (R02494, EC 3.1.3.74). Catalysed by pyridoxal phosphate phosphatase PHOSPHO2: PHOSPHO2.
D-Gluconic acid <=> D-Glucono-1,5-lactone. D-Glucono-1,5-lactone + H2O <=> D-Gluconic acid (R01519, EC 3.1.1.17). Catalysed by gluconolactonase: 104403129, 104403130.
D-Gluconic acid <=> 6-Phospho-D-gluconate. ATP + D-Gluconic acid <=> ADP + 6-Phospho-D-gluconate (R01737, EC 2.7.1.12). Catalysed by gluconokinase: IDNK (104399349).
Tryptamine <=> Indole-3-acetaldehyde. Tryptamine + H2O + Oxygen <=> Indole-3-acetaldehyde + Ammonia + Hydrogen peroxide (R02173, EC 1.4.3.4). Catalysed by monoamine oxidase: 104409996, 104410004.
17alpha-Hydroxyprogesterone <=> Androstenedione. 17alpha-Hydroxyprogesterone + [Reduced NADPH---hemoprotein reductase] + Oxygen <=> Androstenedione + Acetate + [Oxidized NADPH---hemoprotein reductase] + H2O (R08518, EC 1.14.14.32). Catalysed by steroid 17alpha-monooxygenase / 17alpha-hydroxyprogesterone deacetylase: 104400042.
11beta-Hydroxyandrost-4-ene-3,17-dione <=> Adrenosterone. 11beta-Hydroxyandrost-4-ene-3,17-dione + NADP+ <=> Adrenosterone + NADPH + H+ (R04758, EC 1.1.1.146). Catalysed by corticosteroid 11-beta-dehydrogenase isozyme 1: 104404776, 104412590, HSD11B1L.
Androstenedione <=> 5alpha-Androstane-3,17-dione. 5alpha-Androstane-3,17-dione + NADP+ <=> Androstenedione + NADPH + H+ (R10242, EC 1.3.1.22). Catalysed by 3-oxo-5-alpha-steroid 4-dehydrogenase 1: SRD5A1; 3-oxo-5-alpha-steroid 4-dehydrogenase 2: SRD5A2; 3-oxo-5-alpha-steroid 4-dehydrogenase 3 / polyprenol reductase: SRD5A3.
Androsterone <=> Androsterone glucuronide. Androsterone + UDP-glucuronate <=> Androsterone glucuronide + UDP (R02478, EC 2.4.1.17). Catalysed by glucuronosyltransferase: 104405476, UGT1A1, 104408818, 104412468.
Progesterone <=> 5beta-Pregnane-3,20-dione. 5beta-Pregnane-3,20-dione + Acceptor <=> Progesterone + Reduced acceptor (R02215, EC 1.3.99.6). Catalysed by 3-oxo-5-beta-steroid 4-dehydrogenase: AKR1D1.
Progesterone <=> 5beta-Pregnane-3,20-dione. Progesterone + NADPH + H+ <=> 5beta-Pregnane-3,20-dione + NADP+ (R02219, EC 1.3.1.3). Catalysed by 3-oxo-5-beta-steroid 4-dehydrogenase: AKR1D1.
Estrone <=> Estradiol-17beta. Estradiol-17beta + NAD+ <=> Estrone + NADH + H+ (R02352, EC 1.1.1.62). Catalysed by 17beta-estradiol 17-dehydrogenase / very-long-chain 3-oxoacyl-CoA reductase: HSD17B12 (104403474); 17beta-estradiol 17-dehydrogenase / 3alpha(17beta)-hydroxysteroid dehydrogenase (NAD+): 104406080; 17beta-estradiol 17-dehydrogenase / 3beta-hydroxysteroid 3-dehydrogenase: HSD17B7.
Estradiol-17beta <=> 19-Oxotestosterone. 19-Oxotestosterone + Oxygen + [Reduced NADPH---hemoprotein reductase] <=> Estradiol-17beta + Formate + [Oxidized NADPH---hemoprotein reductase] + H2O (R03087, EC 1.14.14.14). Catalysed by aromatase: 104404179.
19-Oxotestosterone <=> 19-Hydroxytestosterone. 19-Hydroxytestosterone + [Reduced NADPH---hemoprotein reductase] + Oxygen <=> 19-Oxotestosterone + [Oxidized NADPH---hemoprotein reductase] + 2 H2O (R04761, EC 1.14.14.14). Catalysed by aromatase: 104404179.
19-Hydroxytestosterone <=> Testosterone. Testosterone + [Reduced NADPH---hemoprotein reductase] + Oxygen <=> 19-Hydroxytestosterone + [Oxidized NADPH---hemoprotein reductase] + H2O (R02501, EC 1.14.14.14). Catalysed by aromatase: 104404179.
Testosterone <=> Androstenediol. Testosterone + H+ + NADH <=> Androstenediol + NAD+ (R02499, EC 1.1.1.145, 5.3.3.1). Catalysed by 3beta-hydroxy-Delta5-steroid dehydrogenase / steroid Delta-isomerase: 104410259.
Estriol <=> 16alpha-Hydroxyestrone. Estriol + NAD+ <=> 16alpha-Hydroxyestrone + NADH + H+ (R04681, EC 1.1.1.62). Catalysed by 17beta-estradiol 17-dehydrogenase / very-long-chain 3-oxoacyl-CoA reductase: HSD17B12; 17beta-estradiol 17-dehydrogenase / 3alpha(17beta)-hydroxysteroid dehydrogenase (NAD+): 104406080; 17beta-estradiol 17-dehydrogenase / 3beta-hydroxysteroid 3-dehydrogenase: HSD17B7.
Estriol <=> 16alpha-Hydroxyestrone. Estriol + NADP+ <=> 16alpha-Hydroxyestrone + NADPH + H+ (R04682, EC 1.1.1.62). Catalysed by 17beta-estradiol 17-dehydrogenase / very-long-chain 3-oxoacyl-CoA reductase: HSD17B12; 17beta-estradiol 17-dehydrogenase / 3alpha(17beta)-hydroxysteroid dehydrogenase (NAD+): 104406080; 17beta-estradiol 17-dehydrogenase / 3beta-hydroxysteroid 3-dehydrogenase: HSD17B7.
Estrone <=> Estradiol-17beta. Estradiol-17beta + NADP+ <=> Estrone + NADPH + H+ (R02353, EC 1.1.1.62). Catalysed by 17beta-estradiol 17-dehydrogenase / very-long-chain 3-oxoacyl-CoA reductase: HSD17B12; 17beta-estradiol 17-dehydrogenase / 3alpha(17beta)-hydroxysteroid dehydrogenase (NAD+): 104406080; 17beta-estradiol 17-dehydrogenase / 3beta-hydroxysteroid 3-dehydrogenase: HSD17B7.
Estrone <=> 16alpha-Hydroxyestrone. Estrone + H+ + Oxygen + NADPH <=> 16alpha-Hydroxyestrone + NADP+ + H2O (R02356, EC 1.14.14.1). Catalysed by cytochrome P450 family 3 subfamily A: 104409143, 104409144.
Thymidine <=> dTMP. ATP + Thymidine <=> ADP + dTMP (R01567, EC 2.7.1.21). Catalysed by thymidine kinase: TK2 (104401052), TK1 (104407683).
dTMP <=> dTDP. dTDP + H2O <=> dTMP + Orthophosphate (R02092, EC 3.6.1.5). Catalysed by apyrase: ENTPD1, 104409111, ENTPD8, 104411637.
dTDP <=> dTTP. dTTP + H2O <=> dTDP + Orthophosphate (R02095, EC 3.6.1.5). Catalysed by apyrase: ENTPD1, 104409111, ENTPD8, 104411637.
dTTP <=> dTMP. dTTP + H2O <=> dTMP + Diphosphate (R11323, EC 3.6.1.9, 3.6.1.-). Catalysed by ectonucleotide pyrophosphatase/phosphodiesterase family member 1/3: ENPP3, ENPP1; putative bifunctional nucleoside triphosphate pyrophosphatase / methyltransferase: ASMTL.
Thymidine <=> dTMP. dTMP + H2O <=> Thymidine + Orthophosphate (R01569, EC 3.1.3.5, 3.1.3.89). Catalysed by 5'-nucleotidase: NT5C, 104400586, NT5C1A, 104407269, NT5C2, NT5M; 5'-deoxynucleotidase: HDDC2; 5'-nucleotidase: NT5E.
iGb3-Cer + UDP-N-acetyl-D-galactosamine <=> iGb4-Cer. UDP-N-acetyl-D-galactosamine + iGb3-Cer <=> UDP + iGb4-Cer (R11321, EC 2.4.1.79). Catalysed by galactosylgalactosylglucosylceramide beta-D-acetylgalactosaminyltransferase: B3GALNT1.
Thomsen-Friedenreich antigen <=> Sialyl T antigen. CMP-N-acetylneuraminate + Thomsen-Friedenreich antigen <=> CMP + Sialyl T antigen (R05913, EC 2.4.3.4). Catalysed by beta-galactoside alpha-2,3-sialyltransferase (sialyltransferase 4A): ST3GAL1 (104410944); beta-galactoside alpha-2,3-sialyltransferase (sialyltransferase 4B): 104410777.
Sialyl T antigen <=> (Gal)1 (GalNAc)1 (Neu5Ac)2 (Ser/Thr)1. CMP-N-acetylneuraminate + Sialyl T antigen <=> CMP + G00027 (R05914, EC 2.4.3.3, 2.4.3.7). Catalysed by N-acetylgalactosaminide alpha-2,6-sialyltransferase (sialyltransferase 7C): ST6GALNAC3 (104401980); alpha-N-acetylgalactosaminide alpha-2,6-sialyltransferase (sialyltransferase 7A): ST6GALNAC1 (104405583); alpha-N-acetylgalactosaminide alpha-2,6-sialyltransferase (sialyltransferase 7B): ST6GALNAC2 (104405575).
(GalNAc)1 (GlcNAc)1 (Ser/Thr)1 <=> (Gal)1 (GalNAc)1 (GlcNAc)1 (Ser/Thr)1. UDP-D-galactose + G00031 <=> UDP + G00032 (R07628, EC 2.4.1.-). Catalysed by beta-1,4-galactosyltransferase 5: B4GALT5.
Biotin <=> Biotinyl-5'-AMP. ATP + Biotin <=> Diphosphate + Biotinyl-5'-AMP (R01074, EC 6.3.4.10, 6.3.4.11, 6.3.4.15, 6.3.4.9). Catalysed by biotin---protein ligase: 104401697.
Biotinyl-5'-AMP <=> Holo-[carboxylase]. Biotinyl-5'-AMP + Apo-[carboxylase] <=> AMP + Holo-[carboxylase] (R05145, EC 6.3.4.10, 6.3.4.11, 6.3.4.15, 6.3.4.9). Catalysed by biotin---protein ligase: 104401697.
HCO3- <=> CO2. HCO3- + H+ <=> CO2 + H2O (R10092, EC 4.2.1.1). Catalysed by carbonic anhydrase: 104399223, CA3 (104399562), CA8 (104402294), CA7 (104403758), 104403789, 104405676, CA12 (104407457), CA6 (104407658), 104412516, 104413042, 104413479; carbonic anhydrase 4: CA4 (104411732).
Maltose <=> D-Glucose. Maltose + H2O <=> 2 D-Glucose (R00028, EC 3.2.1.20). Catalysed by lysosomal alpha-glucosidase: 104408212; neutral alpha-glucosidase C: GANC.
S-Adenosyl-L-homocysteine <=> S-Adenosyl-L-methionine. S-Adenosyl-L-methionine + Glycine <=> S-Adenosyl-L-homocysteine + Sarcosine (R00367, EC 2.1.1.20). Catalysed by glycine N-methyltransferase: GNMT (104405885).
6-Pyruvoyltetrahydropterin <=> 6-Lactoyl-5,6,7,8-tetrahydropterin. 6-Lactoyl-5,6,7,8-tetrahydropterin + NADP+ <=> 6-Pyruvoyltetrahydropterin + NADPH + H+ (R04285, EC 1.1.1.184, 1.1.1.21). Catalysed by aldehyde reductase: 104408372, 104410197, 104413687; carbonyl reductase 1: 104400157.
6-Lactoyl-5,6,7,8-tetrahydropterin <=> Tetrahydrobiopterin. Tetrahydrobiopterin + NADP+ <=> 6-Lactoyl-5,6,7,8-tetrahydropterin + NADPH + H+ (R01813, EC 1.1.1.153). Catalysed by sepiapterin reductase: SPR.
7,8-Dihydrobiopterin <=> Sepiapterin. 7,8-Dihydrobiopterin + NADP+ <=> Sepiapterin + NADPH + H+ (R02975, EC 1.1.1.153, 1.1.1.184). Catalysed by sepiapterin reductase: SPR; carbonyl reductase 1: 104400157.
Tetrahydrobiopterin <=> 4a-Hydroxytetrahydrobiopterin. L-Phenylalanine + Tetrahydrobiopterin + Oxygen <=> L-Tyrosine + 4a-Hydroxytetrahydrobiopterin (R07211, EC 1.14.16.1). Catalysed by phenylalanine-4-hydroxylase: PAH.
4a-Hydroxytetrahydrobiopterin <=> Dihydrobiopterin. 4a-Hydroxytetrahydrobiopterin <=> Dihydrobiopterin + H2O (R04734, EC 4.2.1.96). Catalysed by 4a-hydroxytetrahydrobiopterin dehydratase: PCBD2 (104411157), PCBD1 (104411255).
Tetrahydrobiopterin <=> 4a-Hydroxytetrahydrobiopterin. L-Tyrosine + Tetrahydrobiopterin + Oxygen <=> 3,4-Dihydroxy-L-phenylalanine + 4a-Hydroxytetrahydrobiopterin (R07212, EC 1.14.16.2). Catalysed by tyrosine 3-monooxygenase: 104404096, 104404956.
Tetrahydrobiopterin <=> 4a-Hydroxytetrahydrobiopterin. L-Tryptophan + Tetrahydrobiopterin + Oxygen <=> 5-Hydroxy-L-tryptophan + 4a-Hydroxytetrahydrobiopterin (R07213, EC 1.14.16.4). Catalysed by tryptophan 5-monooxygenase: TPH1, TPH2.
Tetrahydrobiopterin <=> 6-(1'-Hydroxy-2'-oxopropyl)-tetrahydropterin. Tetrahydrobiopterin + NADP+ <=> 6-(1'-Hydroxy-2'-oxopropyl)-tetrahydropterin + NADPH + H+ (R11764, EC 1.1.1.21). Catalysed by aldehyde reductase: 104408372, 104410197, 104413687.
6-(1'-Hydroxy-2'-oxopropyl)-tetrahydropterin <=> 6-Pyruvoyltetrahydropterin. 6-(1'-Hydroxy-2'-oxopropyl)-tetrahydropterin + NADP+ <=> 6-Pyruvoyltetrahydropterin + NADPH + H+ (R11763, EC 1.1.1.153). Catalysed by sepiapterin reductase: SPR.
Tetrahydrobiopterin <=> 7,8-Dihydrobiopterin. Tetrahydrobiopterin + NADP+ <=> 7,8-Dihydrobiopterin + NADPH + H+ (R11765, EC 1.5.1.3). Catalysed by dihydrofolate reductase: DHFR.
Naringenin <=> Naringenin 7-O-beta-D-glucoside. Naringenin 7-O-beta-D-glucoside + H2O <=> Naringenin + beta-D-Glucose (R13081, EC 3.2.1.21). Catalysed by beta-glucosidase: 104411292.
N-Acetylneuraminate <=> N-Acetyl-D-mannosamine. N-Acetylneuraminate <=> N-Acetyl-D-mannosamine + Pyruvate (R01811, EC 4.1.3.3). Catalysed by N-acetylneuraminate lyase: NPL (104399508).
Tyramine <=> 4-Hydroxyphenylacetaldehyde. Tyramine + H2O + Oxygen <=> 4-Hydroxyphenylacetaldehyde + Ammonia + Hydrogen peroxide (R02382, EC 1.4.3.21, 1.4.3.4). Catalysed by monoamine oxidase: 104409996, 104410004; primary-amine oxidase: 104413592.
Very-long-chain acyl-CoA <=> Very-long-chain trans-2,3-dehydroacyl-CoA. Very-long-chain acyl-CoA + NADP+ <=> Very-long-chain trans-2,3-dehydroacyl-CoA + NADPH + H+ (R10828, EC 1.3.1.93). Catalysed by very-long-chain enoyl-CoA reductase: TECR (104407465).
1,3-Diaminopropane <=> 3-Aminopropanal. 1,3-Diaminopropane + Oxygen + H2O <=> 3-Aminopropanal + Ammonia + Hydrogen peroxide (R03139, EC 1.4.3.21). Catalysed by primary-amine oxidase: 104413592.
(S)-4-Hydroxymandelonitrile <=> Dhurrin. Dhurrin + H2O <=> (S)-4-Hydroxymandelonitrile + beta-D-Glucose (R10035, EC 3.2.1.21). Catalysed by beta-glucosidase: 104411292.
Sphinganine 1-phosphate <=> Ethanolamine phosphate. Sphinganine 1-phosphate <=> Ethanolamine phosphate + Hexadecanal (R02464, EC 4.1.2.27). Catalysed by sphinganine-1-phosphate aldolase: SGPL1.
Ethanolamine phosphate <=> Acetaldehyde. Ethanolamine phosphate + H2O <=> Acetaldehyde + Ammonia + Orthophosphate (R00748, EC 4.2.3.2). Catalysed by ethanolamine-phosphate phospho-lyase: 104412787.
Sphinganine <=> Dihydroceramide. Dihydroceramide + H2O <=> Fatty acid + Sphinganine (R06518, EC 3.5.1.23). Catalysed by dihydroceramidase: ACER3 (104411778); acid ceramidase: ASAH1; neutral ceramidase: 104411695.
Sphinganine <=> Sphinganine 1-phosphate. Sphinganine 1-phosphate + H2O <=> Sphinganine + Orthophosphate (R06520, EC 3.1.3.4). Catalysed by phospholipid phosphatase: 104399284, PLPP3, PLPP2; sphingosine-1-phosphate phosphatase 1: SGPP1 (104405899); sphingosine-1-phosphate phosphotase 2: SGPP2 (104402664).
Phytosphingosine <=> Phytoceramide. Phytoceramide + H2O <=> Fatty acid + Phytosphingosine (R06528, EC 3.5.1.23). Catalysed by acid ceramidase: ASAH1; neutral ceramidase: 104411695.
N-Acylsphingosine <=> Ceramide 1-phosphate. ATP + N-Acylsphingosine <=> ADP + Ceramide 1-phosphate (R01495, EC 2.7.1.138). Catalysed by ceramide kinase: CERK (104405908).
N-Acylsphingosine <=> Sphingosine. Acyl-CoA + Sphingosine <=> CoA + N-Acylsphingosine (R01496, EC 2.3.1.291, 2.3.1.297, 2.3.1.298, 2.3.1.299). Catalysed by sphingoid base N-stearoyltransferase: CERS1; sphingoid base N-palmitoyltransferase: CERS5, CERS6; very-long-chain ceramide synthase: 104399982; very-long-chain ceramide synthase / ultra-long-chain ceramide synthase: CERS3.
Sphingosine <=> Psychosine. UDP-alpha-D-galactose + Sphingosine <=> UDP + Psychosine (R01928, EC 2.4.1.47). Catalysed by ceramide galactosyltransferase: 104406016.
Sphingosine <=> Sphingosine 1-phosphate. Sphingosine 1-phosphate + H2O <=> Sphingosine + Orthophosphate (R06521, EC 3.1.3.4). Catalysed by phospholipid phosphatase: 104399284, PLPP3, PLPP2; sphingosine-1-phosphate phosphatase 1: SGPP1; sphingosine-1-phosphate phosphotase 2: SGPP2.
Sphingosine <=> Psychosine. Psychosine + H2O <=> D-Galactose + Sphingosine (R13179, EC 3.2.1.46). Catalysed by galactosylceramidase: GALC (104402632).
N-Acylsphingosine <=> Glucosylceramide. Glucosylceramide + H2O <=> D-Glucose + N-Acylsphingosine (R01498, EC 3.2.1.45). Catalysed by glucosylceramidase: GBA1 (104407975); non-lysosomal glucosylceramidase: GBA2 (104409107).
N-Acylsphingosine <=> Sphingomyelin. Sphingomyelin + H2O <=> N-Acylsphingosine + Choline phosphate (R02541, EC 3.1.4.12). Catalysed by sphingomyelin phosphodiesterase 2: SMPD2 (104409014); sphingomyelin phosphodiesterase 3: SMPD3 (104399113); sphingomyelin phosphodiesterase 4: SMPD4 (104406267); ectonucleotide pyrophosphatase/phosphodiesterase family member 7: ENPP7 (104404981).
N-Acylsphingosine <=> Galactosylceramide. Galactosylceramide + H2O <=> D-Galactose + N-Acylsphingosine (R03617, EC 3.2.1.46). Catalysed by galactosylceramidase: GALC.
Galactosylceramide <=> GM4. Galactosylceramide + N-Acetylneuraminate <=> GM4 + H2O (R04018, EC 3.2.1.18). Catalysed by sialidase-2/3/4: NEU4 (104406134), NEU2 (104406381).
Galactosylceramide <=> Sulfatide. Sulfatide + H2O <=> Galactosylceramide + Sulfate (R04856, EC 3.1.6.8). Catalysed by arylsulfatase A: ARSA (104404301).
N-Acylsphingosine <=> Ceramide 1-phosphate. Ceramide 1-phosphate + H2O <=> N-Acylsphingosine + Orthophosphate (R06522, EC 3.1.3.4). Catalysed by phospholipid phosphatase: 104399284, PLPP3, PLPP2; sphingosine-1-phosphate phosphatase 1: SGPP1; sphingosine-1-phosphate phosphotase 2: SGPP2.
N-Acylsphingosine <=> Sphingomyelin. N-Acylsphingosine + Phosphatidylcholine <=> Sphingomyelin + 1,2-Diacyl-sn-glycerol (R08969, EC 2.7.8.27). Catalysed by sphingomyelin synthase / ceramide phosphoethanolamine synthase / phosphatidylethanolamine phospholipase C: SGMS1 (104405163), SGMS2 (104412497).
S-Formylglutathione <=> Formate. S-Formylglutathione + H2O <=> Formate + Glutathione (R00527, EC 3.1.2.12). Catalysed by S-formylglutathione hydrolase: ESD (104406215).
(GlcNAc)2 (Man)5 (Asn)1 <=> (GlcNAc)3 (Man)5 (Asn)1. UDP-N-acetyl-D-glucosamine + G00012 <=> UDP + G00013 (R05983, EC 2.4.1.101). Catalysed by alpha-1,3-mannosyl-glycoprotein beta-1,2-N-acetylglucosaminyltransferase: MGAT1 (104410850).
(GalNAc)2 (GlcA)1 (S)2 <=> DWA-2. G12336 + H2O <=> DWA-2 + N-Acetylgalactosamine 4-sulfate (R07825, EC 3.2.1.35). Catalysed by hyaluronoglucosaminidase: 104400290, 104402303, 104407594, SPAM1.
Molybdoenzyme molybdenum cofactor <=> Thio-molybdenum cofactor. Molybdoenzyme molybdenum cofactor + L-Cysteine + Reduced acceptor + H+ <=> Thio-molybdenum cofactor + L-Alanine + H2O + Acceptor (R11583, EC 2.8.1.9). Catalysed by molybdenum cofactor sulfurtransferase: MOCOS (104409032).
Dopamine <=> 3,4-Dihydroxyphenylacetaldehyde. Dopamine + H2O + Oxygen <=> 3,4-Dihydroxyphenylacetaldehyde + Ammonia + Hydrogen peroxide (R04300, EC 1.4.3.21, 1.4.3.4). Catalysed by monoamine oxidase: 104409996, 104410004; primary-amine oxidase: 104413592.
Dopamine <=> 3-Methoxytyramine. S-Adenosyl-L-methionine + Dopamine <=> S-Adenosyl-L-homocysteine + 3-Methoxytyramine (R04301, EC 2.1.1.6). Catalysed by catechol O-methyltransferase: COMT (104406865).
3-Methoxytyramine <=> 3-Methoxy-4-hydroxyphenylacetaldehyde. 3-Methoxytyramine + H2O + Oxygen <=> 3-Methoxy-4-hydroxyphenylacetaldehyde + Hydrogen peroxide + Ammonia (R04890, EC 1.4.3.4). Catalysed by monoamine oxidase: 104409996, 104410004.
3-Methoxy-4-hydroxyphenylacetaldehyde <=> Homovanillate. 3-Methoxy-4-hydroxyphenylacetaldehyde + NAD+ + H2O <=> Homovanillate + NADH + H+ (R04888, EC 1.2.1.5). Catalysed by aldehyde dehydrogenase (NAD(P)+): 104404535.
Homovanillate <=> 3,4-Dihydroxyphenylacetate. S-Adenosyl-L-methionine + 3,4-Dihydroxyphenylacetate <=> S-Adenosyl-L-homocysteine + Homovanillate (R03304, EC 2.1.1.6). Catalysed by catechol O-methyltransferase: COMT.
3-Methoxy-4-hydroxyphenylacetaldehyde <=> Homovanillate. 3-Methoxy-4-hydroxyphenylacetaldehyde + NADP+ + H2O <=> Homovanillate + NADPH + H+ (R04889, EC 1.2.1.5). Catalysed by aldehyde dehydrogenase (NAD(P)+): 104404535.
gamma-L-Glutamyl-L-cysteine <=> 5-Oxoproline + L-Cysteine (R02743, EC 4.3.2.9). Catalysed by gamma-glutamylcyclotransferase: GGCT (104400860).
Propanoate <=> Propanoyl-CoA. ATP + Propanoate + CoA <=> AMP + Diphosphate + Propanoyl-CoA (R00925, EC 6.2.1.1, 6.2.1.17). Catalysed by acetyl-CoA synthetase: ACSS2, ACSS1; propionyl-CoA synthetase: 104410685.
D-Tagatose 6-phosphate <=> D-Tagatose 1,6-bisphosphate. D-Tagatose 6-phosphate + ATP <=> D-Tagatose 1,6-bisphosphate + ADP (R03236, EC 2.7.1.11). Catalysed by 6-phosphofructokinase 1: 104402514.
D-Tagatose 6-phosphate <=> D-Tagatose 1,6-bisphosphate. CTP + D-Tagatose 6-phosphate <=> CDP + D-Tagatose 1,6-bisphosphate (R03237, EC 2.7.1.11). Catalysed by 6-phosphofructokinase 1: 104402514.
D-Tagatose 6-phosphate <=> D-Tagatose 1,6-bisphosphate. UTP + D-Tagatose 6-phosphate <=> UDP + D-Tagatose 1,6-bisphosphate (R03238, EC 2.7.1.11). Catalysed by 6-phosphofructokinase 1: 104402514.
D-Tagatose 6-phosphate <=> D-Tagatose 1,6-bisphosphate. ITP + D-Tagatose 6-phosphate <=> IDP + D-Tagatose 1,6-bisphosphate (R03239, EC 2.7.1.11). Catalysed by 6-phosphofructokinase 1: 104402514.
D-myo-Inositol 1,4,5-trisphosphate <=> 1D-myo-Inositol 1,4-bisphosphate. D-myo-Inositol 1,4,5-trisphosphate + H2O <=> 1D-myo-Inositol 1,4-bisphosphate + Orthophosphate (R03394, EC 3.1.3.56). Catalysed by inositol polyphosphate 5-phosphatase INPP5J/K: INPP5K.
myo-Inositol 4-phosphate <=> myo-Inositol. myo-Inositol 4-phosphate + H2O <=> myo-Inositol + Orthophosphate (R01186, EC 3.1.3.25). Catalysed by myo-inositol-1(or 4)-monophosphatase: IMPA1, IMPA2.
D-myo-Inositol 1,4,5-trisphosphate <=> 1D-myo-Inositol 1,3,4,5-tetrakisphosphate. 1D-myo-Inositol 1,3,4,5-tetrakisphosphate + H2O <=> D-myo-Inositol 1,4,5-trisphosphate + Orthophosphate (R03434, EC 3.1.3.62). Catalysed by multiple inositol-polyphosphate phosphatase / 2,3-bisphosphoglycerate 3-phosphatase: MINPP1.
1D-myo-Inositol 1,3,4,5-tetrakisphosphate <=> 1D-myo-Inositol 1,3,4-trisphosphate. ATP + 1D-myo-Inositol 1,3,4-trisphosphate <=> ADP + 1D-myo-Inositol 1,3,4,5-tetrakisphosphate (R03428, EC 2.7.1.159). Catalysed by inositol-1,3,4-trisphosphate 5/6-kinase / inositol-tetrakisphosphate 1-kinase: ITPK1.
D-myo-Inositol 1,4,5-trisphosphate <=> 1D-myo-Inositol 1,4,5,6-tetrakisphosphate. ATP + D-myo-Inositol 1,4,5-trisphosphate <=> ADP + 1D-myo-Inositol 1,4,5,6-tetrakisphosphate (R05800, EC 2.7.1.151). Catalysed by inositol-polyphosphate multikinase: IPMK.
1D-myo-Inositol 1,4,5,6-tetrakisphosphate <=> 1D-myo-Inositol 1,3,4,5,6-pentakisphosphate. ATP + 1D-myo-Inositol 1,4,5,6-tetrakisphosphate <=> ADP + 1D-myo-Inositol 1,3,4,5,6-pentakisphosphate (R05801, EC 2.7.1.151). Catalysed by inositol-polyphosphate multikinase: IPMK.
4-Aminobutyraldehyde <=> 4-Aminobutanoate. 4-Aminobutyraldehyde + NADP+ + H2O <=> 4-Aminobutanoate + NADPH + H+ (R01986, EC 1.2.1.3). Catalysed by aldehyde dehydrogenase (NAD+): ALDH3A2, ALDH2; aldehyde dehydrogenase family 9 member A1: ALDH9A1; aldehyde dehydrogenase family 7 member A1: ALDH7A1.
4-Aminobutyraldehyde <=> 4-Aminobutanoate. 4-Aminobutyraldehyde + NAD+ + H2O <=> 4-Aminobutanoate + NADH + H+ (R02549, EC 1.2.1.3). Catalysed by aldehyde dehydrogenase (NAD+): ALDH3A2, ALDH2; aldehyde dehydrogenase family 9 member A1: ALDH9A1; aldehyde dehydrogenase family 7 member A1: ALDH7A1.
N-Methylputrescine <=> 1-Methylpyrrolinium. N-Methylputrescine + Oxygen + H+ <=> 1-Methylpyrrolinium + Hydrogen peroxide + Ammonia (R04027, EC 1.4.3.21). Catalysed by primary-amine oxidase: 104413592.
Putrescine <=> N-Acetylputrescine. Acetyl-CoA + Putrescine <=> CoA + N-Acetylputrescine (R01154, EC 2.3.1.57). Catalysed by diamine N-acetyltransferase: SAT1 (104404391).
Spermidine <=> Spermine. S-Adenosylmethioninamine + Spermidine <=> 5'-Methylthioadenosine + Spermine (R02869, EC 2.5.1.22). Catalysed by spermine synthase: SMS (104412406).
5-Hydroxy-L-tryptophan <=> 5-Hydroxy-N-formylkynurenine. 5-Hydroxy-L-tryptophan + Oxygen <=> 5-Hydroxy-N-formylkynurenine (R02702, EC 1.13.11.52). Catalysed by indoleamine 2,3-dioxygenase: IDO2.
